reduced_model_ZeLa_P2_Bio146 (LewisLabUCSD/iCHO3K): STEROID METABOLISM
Organism: an organism or community that the file does not name
22 reactions and 28 genes.

1. 3Alpha, 7Alpha, 12Alpha-Trihydroxy-5Beta-Cholest-24-Enoyl Coenzyme A Hydratase (HMR_1644)
   h2o + 3alpha,7alpha,12alpha-trihydroxy-5beta-cholest-24-enoyl coenzyme a => (24r,25r)-3alpha,7alpha,12alpha,24-tetrahydroxy-5beta-cholestan-26-oyl coenzyme a  (mitochondrion)
   Genes: Hsd17b4

2. 3-Hydroxyacyl Coenzyme A Dehydrogenase (HMR_1651)
   NAD+ + (24r,25r)-3alpha,7alpha,12alpha,24-tetrahydroxy-5beta-cholestan-26-oyl coenzyme a <=> H+ + NADH + 3a,7a,12a-trihydroxy-5b-24-oxocholestanoyl coenzyme a  (mitochondrion)
   Genes: Hsd17b10 or Hadha or Hadh

3. 3Beta-Hydroxy-Delta5-Steroid Dehydrogenase (HMR_1979)
   NAD+ + pregnenolone => H+ + NADH + pregn-5-ene-3,20-dione  (cytosol)
   Genes: LOC100770922

4. Steroid Delta-Isomerase (HMR_1980)
   pregn-5-ene-3,20-dione => prgstrn c  (cytosol)
   Genes: LOC100767530

5. Steroid 21-Monooxygenase (HMR_2007)
   H+ + o2 + NADPH + prgstrn c => h2o + NADP+ + 11-deoxycorticosterone  (cytosol)
   Genes: LOC100767691

6. Steroid 21-Monooxygenase (HMR_1988)
   H+ + o2 + NADPH + 17alpha-hydroxyprogesterone => h2o + NADP+ + 11-deoxycortisol  (cytosol)
   Genes: LOC100767691

7. testicular 17-beta-hydroxysteroid dehydrogenase (HSD17B1), EC 1.1.1.51, 1.1.1.62
   H+ + NADPH + estrone cytosol <=> NADP+ + estradiol c  (cytosol)
   Genes: Hsd17b1 or Hsd17b8

8. GapFill-R03089
   H+ + o2 + NADPH + estradiol c <=> h2o + NADP+ + estriol c  (cytosol)
   Genes: LOC100751269

9. 3 beta-hydroxysteroid dehydrogenase/delta 5-->4-isomerase type I (HSD3B12r), EC 5.3.3.1
   NAD+ + dehydroepiandrosterone => H+ + NADH + androst-4-ene-3,17-dione  (endoplasmic reticulum)
   Genes: LOC100772588 or LOC100770922

10. 17-beta-hydroxysteroid dehydrogenase (HSD17B2r), EC 1.1.1.51
   H+ + NADH + androst-4-ene-3,17-dione => NAD+ + tststerone c  (endoplasmic reticulum)
   Genes: Hsd17b2 or Hsd17b12

11. 3-oxo-5-alpha-steroid 4-dehydrogenase (SR5ARr), EC 1.3.1.3
   H+ + NADPH + tststerone c => NADP+ + 17beta-hydroxy-5alpha-androstan-3-one  (endoplasmic reticulum)
   Genes: Srd5a1 or Srd5a2

12. aromatase (P45019A1r)
   2 o2 + NADPH + androst-4-ene-3,17-dione => 2 h2o + NADP+ + formate + estrone cytosol  (endoplasmic reticulum)
   Genes: LOC100769024

13. 17Beta-Estradiol 17-Dehydrogenase (HSD17B7r), EC 1.1.1.51, 1.1.1.62
   H+ + NADPH + estrone cytosol => NADP+ + estradiol c  (endoplasmic reticulum)
   Genes: LOC100762147 or Hsd17b2 or Hsd17b1 or Hsd17b7 or Hsd17b12 or Hsd17b11 or Hsd17b8

14. 17-beta-hydroxysteroid dehydrogenase (HSD17B8r), EC 1.1.1.51, 1.1.1.62
   H+ + NADH + estrone cytosol => NAD+ + estradiol c  (endoplasmic reticulum)
   Genes: Hsd17b2 or Hsd17b12 or Hsd17b3

15. Cytochrome P450 11A1, mitochondrial [Precursor] (P45011A1m)
   H+ + 2 o2 + NADPH + chsterol c => 2 h2o + NADP+ + 4-methylpentanal + pregnenolone  (mitochondrion)
   Genes: LOC100752606 and Fdxr and Fdx1

16. Steroid 11-beta-hydroxylase (P45011B11m)
   H+ + o2 + NADPH + 11-deoxycorticosterone => h2o + NADP+ + corticosterone  (mitochondrion)
   Genes: (LOC100768882 or LOC107977023 or LOC100771648) and Fdxr

17. Corticosterone 18-Monooxygenase (HMR_2010)
   H+ + o2 + NADPH + corticosterone => h2o + NADP+ + 18-hydroxycorticosterone  (mitochondrion)
   Genes: LOC100768882 or Fdxr or LOC107977023 or LOC100771648

18. Corticosterone 18-Monooxygenase (HMR_2011)
   H+ + o2 + NADPH + 18-hydroxycorticosterone => 2 h2o + NADP+ + aldstrn c  (mitochondrion)
   Genes: LOC100768882 or Fdxr or LOC107977023 or LOC100771648

19. Steroid 11-beta-hydroxylase (P45011B21m)
   H+ + 2 o2 + NADPH + 11-deoxycorticosterone => 2 h2o + NADP+ + aldstrn c  (mitochondrion)
   Genes: LOC100768882 or Fdxr or LOC107977023 or LOC100771648

20. RE1134 (RE1134C)
   o2 + NADPH + 17alpha-hydroxypregnenolone => h2o + acetate + NADP+ + dehydroepiandrosterone  (cytosol)
   Genes: LOC100758683

21. RE2766 (RE2766C), EC 1.1.1.64
   H+ + NADPH + androst-4-ene-3,17-dione <=> NADP+ + tststerone c  (cytosol)
   Genes: Hsd17b10 or Hsd17b3

22. UDP-glucuronosyltransferase 1-10 precursor, microsomal (UGT1A2r), EC 2.4.1.95
   2 udp-d-glucuronate + bilirubin cytosol => 2 udp c9h11n2o12p2 + bilirubin beta-diglucuronide  (endoplasmic reticulum)
   Genes: LOC100755423